One subsystem of bg11-EX_photon_e:95.61-ethylene_28Context_Model (extrevaro/e-merlin), a genome-scale metabolic model of an organism or community that the file does not name: 30 reactions and 9 genes.
The model file names no subsystems; reactions are grouped by the subsystem or pathway that their identifiers have in BiGG, VMH, KEGG or MetaCyc, so a group may be only a fragment of its pathway.

1. Stearoyl-CoA desaturase (delta-9 desaturase)
   2 H+ + O2 + Octadecanoyl-ACP (n-C18:0ACP) + 2 Reduced ferredoxin => 2 H2O + Cis-octadec-9-enoyl-[acyl-carrier protein] (n-C18 1) + 2 Oxidized ferredoxin  (cytosol)
   Genes: SGL_RS15040

2. 1-octadec-enoyl-sn-glycerol 3-phosphate O-acyltransferase (n-C18 1)
   1-octadec-9-enoyl-sn-glycerol 3-phosphate + Cis-octadec-9-enoyl-[acyl-carrier protein] (n-C18 1) => Acyl carrier protein + 1,2-dioctadec-9-enoyl-sn-glycerol 3-phosphate  (cytosol)
   Genes: SGL_RS12400

3. CDP-diacylglycerol synthetase (n-C18 1)
   H+ + 1,2-dioctadec-9-enoyl-sn-glycerol 3-phosphate + CTP C9H12N3O14P3 => Diphosphate + CDP-1,2-dioctadec-9-enoylglycerol  (cytosol)
   Genes: SGL_RS07110

4. Phosphatidylglycerol synthase (n-C18 1)
   CDP-1,2-dioctadec-9-enoylglycerol + Glycerol 3-phosphate => H+ + CMP C9H12N3O8P + Phosphatidylglycerophosphate (dioctadec-9-enoyl, n-C18 1)  (cytosol)
   Genes: SGL_RS11680

5. Phosphatidylglycerol phosphate phosphatase (n-C18 1)
   H2O + Phosphatidylglycerophosphate (dioctadec-9-enoyl, n-C18 1) => Phosphate + Phosphatidylglycerol (dioctadec-9-enoyl, n-C18 1)  (cytosol)

6. Glycerol-3-phosphate acyltransferase (C18 1)
   Cis-octadec-9-enoyl-[acyl-carrier protein] (n-C18 1) + Glycerol 3-phosphate => Acyl carrier protein + 1-octadec-9-enoyl-sn-glycerol 3-phosphate  (cytosol)
   Genes: SGL_RS04070 or SGL_RS09225

7. Stearoyl-CoA desaturase (delta-12 desaturase)
   2 H+ + O2 + Cis-octadec-9-enoyl-[acyl-carrier protein] (n-C18 1) + 2 Reduced ferredoxin => 2 H2O + Linoleoyl-ACP (n-C18 2ACP) + 2 Oxidized ferredoxin  (cytosol)
   Genes: SGL_RS10130

8. 1-octadec-enoyl-sn-glycerol 3-phosphate O-acyltransferase (n-C18 2)
   1-octadec-9-12-dienoyl-sn-glycerol 3-phosphate + Linoleoyl-ACP (n-C18 2ACP) => Acyl carrier protein + 1,2-dioctadec-9-12-dienoyl-sn-glycerol 3-phosphate  (cytosol)
   Genes: SGL_RS12400

9. CDP-diacylglycerol synthetase (n-C18 2)
   H+ + 1,2-dioctadec-9-12-dienoyl-sn-glycerol 3-phosphate + CTP C9H12N3O14P3 => Diphosphate + CDP-1,2-dioctadec-9-12-dienoylglycerol  (cytosol)
   Genes: SGL_RS07110

10. Phosphatidylglycerol synthase (n-C18 2)
   CDP-1,2-dioctadec-9-12-dienoylglycerol + Glycerol 3-phosphate => H+ + CMP C9H12N3O8P + Phosphatidylglycerophosphate (dioctadec-9-12-dienoyl, n-C18 2)  (cytosol)
   Genes: SGL_RS11680

11. Phosphatidylglycerol phosphate phosphatase (n-C18 2)
   H2O + Phosphatidylglycerophosphate (dioctadec-9-12-dienoyl, n-C18 2) => Phosphate + Phosphatidylglycerol (dioctadec-9-12-dienoyl, n-C18 2)  (cytosol)

12. Glycerol-3-phosphate acyltransferase (C18 2)
   Linoleoyl-ACP (n-C18 2ACP) + Glycerol 3-phosphate => Acyl carrier protein + 1-octadec-9-12-dienoyl-sn-glycerol 3-phosphate  (cytosol)
   Genes: SGL_RS04070 or SGL_RS09225

13. Stearoyl-CoA desaturase (delta-15 desaturase)
   2 H+ + O2 + Linoleoyl-ACP (n-C18 2ACP) + 2 Reduced ferredoxin => 2 H2O + 2 Oxidized ferredoxin + A-lineloyl-ACP (n-C18 3ACP)  (cytosol)
   Genes: SGL_RS10825

14. 1-octadec-enoyl-sn-glycerol 3-phosphate O-acyltransferase (n-C18 3)
   1-octadec-9-12-15-trienoyl-sn-glycerol 3-phosphate + A-lineloyl-ACP (n-C18 3ACP) => Acyl carrier protein + 1,2-dioctadec-9-12-15-trienoyl-sn-glycerol 3-phosphate  (cytosol)
   Genes: SGL_RS12400

15. CDP-diacylglycerol synthetase (n-C18 3)
   H+ + 1,2-dioctadec-9-12-15-trienoyl-sn-glycerol 3-phosphate + CTP C9H12N3O14P3 => Diphosphate + CDP-1,2-dioctadec-9-12-15-trienoylglycerol  (cytosol)
   Genes: SGL_RS07110

16. Phosphatidylglycerol synthase (n-C18 3)
   CDP-1,2-dioctadec-9-12-15-trienoylglycerol + Glycerol 3-phosphate => H+ + CMP C9H12N3O8P + Phosphatidylglycerophosphate (dioctadec-9-12-15-trienoyl, n-C18 3)  (cytosol)
   Genes: SGL_RS11680

17. Phosphatidylglycerol phosphate phosphatase (n-C18 3)
   H2O + Phosphatidylglycerophosphate (dioctadec-9-12-15-trienoyl, n-C18 3) => Phosphate + Phosphatidylglycerol (dioctadec-9-12-15-trienoyl, n-C18 3)  (cytosol)

18. Glycerol-3-phosphate acyltransferase (C18 3)
   A-lineloyl-ACP (n-C18 3ACP) + Glycerol 3-phosphate => Acyl carrier protein + 1-octadec-9-12-15-trienoyl-sn-glycerol 3-phosphate  (cytosol)
   Genes: SGL_RS04070 or SGL_RS09225

19. Stearoyl-CoA desaturase (delta-6 desaturase)
   2 H+ + O2 + 2 Reduced ferredoxin + A-lineloyl-ACP (n-C18 3ACP) => 2 H2O + OctadecatetraenoilACP + 2 Oxidized ferredoxin  (cytosol)
   Genes: SGL_RS11885

20. 1-octadec-enoyl-sn-glycerol 3-phosphate O-acyltransferase (n-C18 4)
   1-octadec-6-9-12-15-tetraenoyl-sn-glycerol 3-phosphate + OctadecatetraenoilACP => Acyl carrier protein + 1,2-dioctadec-6-9-12-15-tetraenoyl-sn-glycerol 3-phosphate  (cytosol)
   Genes: SGL_RS12400

21. CDP-diacylglycerol synthetase (n-C18 4)
   H+ + 1,2-dioctadec-6-9-12-15-tetraenoyl-sn-glycerol 3-phosphate + CTP C9H12N3O14P3 => Diphosphate + CDP-1,2-dioctadec-6-9-12-15-tetraenoylglycerol  (cytosol)
   Genes: SGL_RS07110

22. Phosphatidylglycerol synthase (n-C18 4)
   CDP-1,2-dioctadec-6-9-12-15-tetraenoylglycerol + Glycerol 3-phosphate => H+ + CMP C9H12N3O8P + Phosphatidylglycerophosphate (dioctadec-6-9-12-15-tetraenoyl, n-C18 4)  (cytosol)
   Genes: SGL_RS11680

23. Phosphatidylglycerol phosphate phosphatase (n-C18 4)
   H2O + Phosphatidylglycerophosphate (dioctadec-6-9-12-15-tetraenoyl, n-C18 4) => Phosphate + Phosphatidylglycerol (dioctadec-6-9-12-15-tetraenoyl, n-C18 4)  (cytosol)

24. Glycerol-3-phosphate acyltransferase (C18 3)
   OctadecatetraenoilACP + Glycerol 3-phosphate => Acyl carrier protein + 1-octadec-6-9-12-15-tetraenoyl-sn-glycerol 3-phosphate  (cytosol)
   Genes: SGL_RS04070 or SGL_RS09225

25. Stearoyl-CoA desaturase (delta-6 desaturase)
   2 H+ + O2 + Linoleoyl-ACP (n-C18 2ACP) + 2 Reduced ferredoxin => 2 H2O + G-linolenoilACP + 2 Oxidized ferredoxin  (cytosol)
   Genes: SGL_RS11885

26. 1-octadec-enoyl-sn-glycerol 3-phosphate O-acyltransferase (n-C18 3)
   1-octadec-6-9-12trienoyl-sn-glycerol 3-phosphate + G-linolenoilACP => Acyl carrier protein + 1,2-dioctadec-6-9-12-trienoyl-sn-glycerol 3-phosphate  (cytosol)
   Genes: SGL_RS12400

27. CDP-diacylglycerol synthetase (n-C18 3)
   H+ + 1,2-dioctadec-6-9-12-trienoyl-sn-glycerol 3-phosphate + CTP C9H12N3O14P3 => Diphosphate + CDP-1,2-dioctadec-6-9-12-trienoylglycerol  (cytosol)
   Genes: SGL_RS07110

28. Phosphatidylglycerol synthase (n-C18 3)
   CDP-1,2-dioctadec-6-9-12-trienoylglycerol + Glycerol 3-phosphate => H+ + CMP C9H12N3O8P + Phosphatidylglycerophosphate (dioctadec-6-9-12-trienoyl, n-C18 3)  (cytosol)
   Genes: SGL_RS11680

29. Phosphatidylglycerol phosphate phosphatase (n-C18 3)
   H2O + Phosphatidylglycerophosphate (dioctadec-6-9-12-trienoyl, n-C18 3) => Phosphate + Phosphatidylglycerol (dioctadec-6-9-12-trienoyl, n-C18 3)  (cytosol)

30. Glycerol-3-phosphate acyltransferase (C18 4)
   G-linolenoilACP + Glycerol 3-phosphate => Acyl carrier protein + 1-octadec-6-9-12trienoyl-sn-glycerol 3-phosphate  (cytosol)
   Genes: SGL_RS04070 or SGL_RS09225

Subsystem: Fatty acid biosynthesis